Pathway: Metabolic pathways - Aliisedimentitalea scapharcae (part 2 of 9)
KEGG pathway asca01100
Organism: Aliisedimentitalea scapharcae (Prokaryotes > Bacteria > Alphaproteobacteria > Aliisedimentitalea)
Derived from the reference map by orthology, which does not show that the pathway is active here.

De novo purine biosynthesis, PRPP + glutamine => IMP (module M00048, complete in this genome):
11) 1-(5'-Phosphoribosyl)-5-formamido-4-imidazolecarboxamide <=> IMP. IMP + H2O <=> 1-(5'-Phosphoribosyl)-5-formamido-4-imidazolecarboxamide (R01127, EC 3.5.4.10). Catalysed by phosphoribosylaminoimidazolecarboxamide formyltransferase / IMP cyclohydrolase: purH.

Cobalamin biosynthesis, aerobic, uroporphyrinogen III => precorrin 2 => cobyrinate a,c-diamide (module M00925, complete in this genome):
1) Uroporphyrinogen III <=> Precorrin 2. 2 S-Adenosyl-L-methionine + Uroporphyrinogen III <=> 2 S-Adenosyl-L-homocysteine + Precorrin 2 (R03194, EC 2.1.1.107). Catalysed by uroporphyrin-III C-methyltransferase: cobA (QEZ52_06950), cobA (QEZ52_13000), cobA (QEZ52_14090).
2) Precorrin 2 <=> Precorrin 3A. S-Adenosyl-L-methionine + Precorrin 2 <=> S-Adenosyl-L-homocysteine + Precorrin 3A + H+ (R03948, EC 2.1.1.130). Catalysed by precorrin-2/cobalt-factor-2 C20-methyltransferase: cobI (QEZ52_06985).
3) Precorrin 3A <=> Precorrin 3B. Precorrin 3A + Oxygen + NADH + H+ <=> Precorrin 3B + NAD+ + H2O (R05217, EC 1.14.13.83). Catalysed by precorrin-3B synthase: cobG (QEZ52_06995).
4) Precorrin 3B <=> Precorrin 4. S-Adenosyl-L-methionine + Precorrin 3B <=> S-Adenosyl-L-homocysteine + Precorrin 4 (R05180, EC 2.1.1.131). Catalysed by precorrin-3B C17-methyltransferase / cobalt-factor III methyltransferase: cobJ (QEZ52_06980).
5) Precorrin 4 <=> Precorrin 5. S-Adenosyl-L-methionine + Precorrin 4 <=> S-Adenosyl-L-homocysteine + Precorrin 5 (R05181, EC 2.1.1.133). Catalysed by precorrin-4/cobalt-precorrin-4 C11-methyltransferase: cobM (QEZ52_06960).
6) Precorrin 5 <=> Precorrin 6X. Precorrin 6X + Acetate + S-Adenosyl-L-homocysteine <=> Precorrin 5 + S-Adenosyl-L-methionine + H2O (R05219, EC 2.1.1.152). Catalysed by precorrin-6A synthase: cobF (QEZ52_06940).
7) Precorrin 6X <=> Precorrin 6Y. Precorrin 6Y + NADP+ <=> Precorrin 6X + NADPH + H+ (R05150, EC 1.3.1.54). Catalysed by precorrin-6A/cobalt-precorrin-6A reductase: QEZ52_06975.
8) Precorrin 6Y <=> Precorrin 8X. 2 S-Adenosyl-L-methionine + Precorrin 6Y <=> 2 S-Adenosyl-L-homocysteine + Precorrin 8X + CO2 (R05149, EC 2.1.1.132). Catalysed by precorrin-6B C5,15-methyltransferase / cobalt-precorrin-6B C5,C15-methyltransferase: cbiE (QEZ52_06970).
9) Precorrin 8X <=> Hydrogenobyrinate (R05177, EC 5.4.99.61). Catalysed by precorrin-8X/cobalt-precorrin-8 methylmutase: QEZ52_06990.
10) Hydrogenobyrinate <=> Hydrogenobyrinate a,c diamide. Hydrogenobyrinate + 2 L-Glutamine + 2 ATP + 2 H2O <=> Hydrogenobyrinate a,c diamide + 2 Orthophosphate + 2 L-Glutamate + 2 ADP (R05224, EC 6.3.5.9). Catalysed by cobyrinic acid a,c-diamide synthase: QEZ52_06955.
11) Hydrogenobyrinate a,c diamide <=> Cob(II)yrinate a,c diamide. Hydrogenobyrinate a,c diamide + Cobalt ion + ATP + H2O <=> Cob(II)yrinate a,c diamide + Orthophosphate + ADP + H+ (R05227, EC 6.6.1.2). Catalysed by cobaltochelatase CobN: cobN (QEZ52_07000); cobaltochelatase CobS: cobS (QEZ52_14815); cobaltochelatase CobT: cobT (QEZ52_14820).

Lysine biosynthesis, succinyl-DAP pathway, aspartate => lysine (module M00016, complete in this genome):
1) L-Aspartate <=> 4-Phospho-L-aspartate. ATP + L-Aspartate <=> ADP + 4-Phospho-L-aspartate (R00480, EC 2.7.2.4). Catalysed by aspartate kinase: QEZ52_06205.
2) 4-Phospho-L-aspartate <=> L-Aspartate 4-semialdehyde. L-Aspartate 4-semialdehyde + Orthophosphate + NADP+ <=> 4-Phospho-L-aspartate + NADPH + H+ (R02291, EC 1.2.1.11). Catalysed by aspartate-semialdehyde dehydrogenase: QEZ52_19300.
3) L-Aspartate 4-semialdehyde <=> (2S,4S)-4-Hydroxy-2,3,4,5-tetrahydrodipicolinate. L-Aspartate 4-semialdehyde + Pyruvate <=> (2S,4S)-4-Hydroxy-2,3,4,5-tetrahydrodipicolinate + H2O (R10147, EC 4.3.3.7). Catalysed by 4-hydroxy-tetrahydrodipicolinate synthase: QEZ52_10315, dapA (QEZ52_17930), QEZ52_21465.
4) (2S,4S)-4-Hydroxy-2,3,4,5-tetrahydrodipicolinate <=> 2,3,4,5-Tetrahydrodipicolinate. 2,3,4,5-Tetrahydrodipicolinate + NAD+ + H2O <=> (2S,4S)-4-Hydroxy-2,3,4,5-tetrahydrodipicolinate + NADH + H+ (R04198, EC 1.17.1.8). Catalysed by 4-hydroxy-tetrahydrodipicolinate reductase: dapB (QEZ52_20440). Alternatively: 2,3,4,5-Tetrahydrodipicolinate + NADP+ + H2O <=> (2S,4S)-4-Hydroxy-2,3,4,5-tetrahydrodipicolinate + NADPH + H+ (R04199, EC 1.17.1.8). Catalysed by 4-hydroxy-tetrahydrodipicolinate reductase: dapB.
5) 2,3,4,5-Tetrahydrodipicolinate <=> N-Succinyl-2-L-amino-6-oxoheptanedioate. Succinyl-CoA + 2,3,4,5-Tetrahydrodipicolinate + H2O <=> CoA + N-Succinyl-2-L-amino-6-oxoheptanedioate (R04365, EC 2.3.1.117). Catalysed by 2,3,4,5-tetrahydropyridine-2,6-dicarboxylate N-succinyltransferase: dapD (QEZ52_00570).
6) N-Succinyl-2-L-amino-6-oxoheptanedioate <=> N-Succinyl-LL-2,6-diaminoheptanedioate. N-Succinyl-LL-2,6-diaminoheptanedioate + 2-Oxoglutarate <=> N-Succinyl-2-L-amino-6-oxoheptanedioate + L-Glutamate (R04475, EC 2.6.1.17). Catalysed by acetylornithine/N-succinyldiaminopimelate aminotransferase: QEZ52_08615.
7) N-Succinyl-LL-2,6-diaminoheptanedioate <=> LL-2,6-Diaminoheptanedioate. N-Succinyl-LL-2,6-diaminoheptanedioate + H2O <=> Succinate + LL-2,6-Diaminoheptanedioate (R02734, EC 3.5.1.18). Catalysed by succinyl-diaminopimelate desuccinylase: dapE (QEZ52_00600).
8) LL-2,6-Diaminoheptanedioate <=> meso-2,6-Diaminoheptanedioate (R02735, EC 5.1.1.7). Catalysed by diaminopimelate epimerase: dapF (QEZ52_02015).
9) meso-2,6-Diaminoheptanedioate <=> L-Lysine. meso-2,6-Diaminoheptanedioate <=> L-Lysine + CO2 (R00451, EC 4.1.1.20). Catalysed by diaminopimelate decarboxylase: lysA (QEZ52_05135).

Pimeloyl-ACP biosynthesis, BioC-BioH pathway, malonyl-ACP => pimeloyl-ACP (module M00572, complete in this genome):
1) Malonyl-[acyl-carrier protein] <=> Malonyl-[acp] methyl ester. S-Adenosyl-L-methionine + Malonyl-[acyl-carrier protein] <=> S-Adenosyl-L-homocysteine + Malonyl-[acp] methyl ester (R09543, EC 2.1.1.197). Catalysed by malonyl-CoA O-methyltransferase: QEZ52_06625.
2) Malonyl-[acp] methyl ester <=> 3-Ketoglutaryl-[acp] methyl ester. Malonyl-[acp] methyl ester + Malonyl-[acyl-carrier protein] <=> 3-Ketoglutaryl-[acp] methyl ester + CO2 + Acyl-carrier protein (R10115, EC 2.3.1.179, 2.3.1.41). Catalysed by 3-oxoacyl-[acyl-carrier-protein] synthase I: fabB; 3-oxoacyl-[acyl-carrier-protein] synthase II: fabF.
3) 3-Ketoglutaryl-[acp] methyl ester <=> 3-Hydroxyglutaryl-[acp] methyl ester. 3-Ketoglutaryl-[acp] methyl ester + NADPH + H+ <=> 3-Hydroxyglutaryl-[acp] methyl ester + NADP+ (R10116, EC 1.1.1.100). Catalysed by 3-oxoacyl-[acyl-carrier protein] reductase: QEZ52_04750, fabG, QEZ52_14380, QEZ52_19600.
4) 3-Hydroxyglutaryl-[acp] methyl ester <=> Enoylglutaryl-[acp] methyl ester. 3-Hydroxyglutaryl-[acp] methyl ester <=> Enoylglutaryl-[acp] methyl ester + H2O (R10117, EC 4.2.1.59). Catalysed by 3-hydroxyacyl-[acyl-carrier-protein] dehydratase: fabZ.
5) Enoylglutaryl-[acp] methyl ester <=> Glutaryl-[acp] methyl ester. Enoylglutaryl-[acp] methyl ester + NADPH + H+ <=> Glutaryl-[acp] methyl ester + NADP+ (R10118, EC 1.3.1.10). Catalysed by enoyl-[acyl-carrier protein] reductase I: QEZ52_03700, fabI.
6) Glutaryl-[acp] methyl ester <=> 3-Ketopimeloyl-[acp] methyl ester. Glutaryl-[acp] methyl ester + Malonyl-[acyl-carrier protein] <=> 3-Ketopimeloyl-[acp] methyl ester + CO2 + Acyl-carrier protein (R10119, EC 2.3.1.179, 2.3.1.41). Catalysed by 3-oxoacyl-[acyl-carrier-protein] synthase I: fabB; 3-oxoacyl-[acyl-carrier-protein] synthase II: fabF.
7) 3-Ketopimeloyl-[acp] methyl ester <=> 3-Hydroxypimeloyl-[acp] methyl ester. 3-Ketopimeloyl-[acp] methyl ester + NADPH + H+ <=> 3-Hydroxypimeloyl-[acp] methyl ester + NADP+ (R10120, EC 1.1.1.100). Catalysed by 3-oxoacyl-[acyl-carrier protein] reductase: QEZ52_04750, fabG, QEZ52_14380, QEZ52_19600.
8) 3-Hydroxypimeloyl-[acp] methyl ester <=> Enoylpimeloyl-[acp] methyl ester. 3-Hydroxypimeloyl-[acp] methyl ester <=> Enoylpimeloyl-[acp] methyl ester + H2O (R10121, EC 4.2.1.59). Catalysed by 3-hydroxyacyl-[acyl-carrier-protein] dehydratase: fabZ.
9) Enoylpimeloyl-[acp] methyl ester <=> Pimeloyl-[acyl-carrier protein] methyl ester. Enoylpimeloyl-[acp] methyl ester + NADPH + H+ <=> Pimeloyl-[acyl-carrier protein] methyl ester + NADP+ (R10122, EC 1.3.1.10). Catalysed by enoyl-[acyl-carrier protein] reductase I: QEZ52_03700, fabI.
10) Pimeloyl-[acyl-carrier protein] methyl ester <=> Pimeloyl-[acyl-carrier protein]. Pimeloyl-[acyl-carrier protein] methyl ester + H2O <=> Pimeloyl-[acyl-carrier protein] + Methanol (R09725, EC 3.1.1.85). Catalysed by pimeloyl-[acyl-carrier protein] methyl ester esterase: QEZ52_06620.

Leucine degradation, leucine => acetoacetate + acetyl-CoA (module M00036, complete in this genome):
1) L-Leucine <=> 4-Methyl-2-oxopentanoate. L-Leucine + 2-Oxoglutarate <=> 4-Methyl-2-oxopentanoate + L-Glutamate (R01090, EC 2.6.1.42). Catalysed by branched-chain amino acid aminotransferase: QEZ52_01385, QEZ52_01940, QEZ52_05425, QEZ52_15610.
2) 4-Methyl-2-oxopentanoate + Enzyme N6-(lipoyl)lysine => [Dihydrolipoyllysine-residue (2-methylpropanoyl)transferase] S-(3-methylbutanoyl)dihydrolipoyllysine. 4-Methyl-2-oxopentanoate + Thiamin diphosphate <=> 3-Methyl-1-hydroxybutyl-ThPP + CO2 (R07601, EC 1.2.4.4). Catalysed by 2-oxoisovalerate dehydrogenase E1 component subunit alpha: QEZ52_15630; 2-oxoisovalerate dehydrogenase E1 component subunit beta: QEZ52_15625; 2-oxoisovalerate dehydrogenase E1 component: QEZ52_19745. Then: 3-Methyl-1-hydroxybutyl-ThPP + Enzyme N6-(lipoyl)lysine <=> [Dihydrolipoyllysine-residue (2-methylpropanoyl)transferase] S-(3-methylbutanoyl)dihydrolipoyllysine + Thiamin diphosphate (R07602, EC 1.2.4.4). Catalysed by 2-oxoisovalerate dehydrogenase E1 component subunit alpha: QEZ52_15630; 2-oxoisovalerate dehydrogenase E1 component subunit beta: QEZ52_15625; 2-oxoisovalerate dehydrogenase E1 component: QEZ52_19745.
3) [Dihydrolipoyllysine-residue (2-methylpropanoyl)transferase] S-(3-methylbutanoyl)dihydrolipoyllysine <=> 3-Methylbutanoyl-CoA + Enzyme N6-(dihydrolipoyl)lysine. 3-Methylbutanoyl-CoA + Enzyme N6-(dihydrolipoyl)lysine <=> CoA + [Dihydrolipoyllysine-residue (2-methylpropanoyl)transferase] S-(3-methylbutanoyl)dihydrolipoyllysine (R04097, EC 2.3.1.168). Catalysed by 2-oxoisovalerate dehydrogenase E2 component (dihydrolipoyl transacylase): QEZ52_15620.
4) Enzyme N6-(dihydrolipoyl)lysine <=> Enzyme N6-(lipoyl)lysine. Reaction R07618 (lpdA), as in step 6 of module M00009.
5) From the product of step 3: 3-Methylbutanoyl-CoA <=> 3-Methylcrotonyl-CoA. 3-Methylbutanoyl-CoA + FAD <=> 3-Methylcrotonyl-CoA + FADH2 (R04095, EC 1.3.8.4, 1.3.8.7). Catalysed by acyl-CoA dehydrogenase: QEZ52_04490, QEZ52_05505, QEZ52_05685, QEZ52_06295, QEZ52_17395; isovaleryl-CoA dehydrogenase: QEZ52_14570.
6) 3-Methylcrotonyl-CoA <=> 3-Methylglutaconyl-CoA. ATP + 3-Methylcrotonyl-CoA + HCO3- <=> ADP + Orthophosphate + 3-Methylglutaconyl-CoA (R04138, EC 6.4.1.4). Catalysed by 3-methylcrotonyl-CoA carboxylase alpha subunit: QEZ52_14545; 3-methylcrotonyl-CoA carboxylase beta subunit: QEZ52_14550, QEZ52_17390.
7) 3-Methylglutaconyl-CoA <=> (S)-3-Hydroxy-3-methylglutaryl-CoA. (S)-3-Hydroxy-3-methylglutaryl-CoA <=> 3-Methylglutaconyl-CoA + H2O (R02085, EC 4.2.1.18). Catalysed by methylglutaconyl-CoA hydratase: QEZ52_14535.
8) (S)-3-Hydroxy-3-methylglutaryl-CoA <=> Acetoacetate. (S)-3-Hydroxy-3-methylglutaryl-CoA <=> Acetyl-CoA + Acetoacetate (R01360, EC 4.1.3.4). Catalysed by hydroxymethylglutaryl-CoA lyase: QEZ52_14540.

C5 isoprenoid biosynthesis, non-mevalonate pathway (module M00096, complete in this genome):
1) D-Glyceraldehyde 3-phosphate + Pyruvate <=> 1-Deoxy-D-xylulose 5-phosphate. Pyruvate + D-Glyceraldehyde 3-phosphate <=> 1-Deoxy-D-xylulose 5-phosphate + CO2 (R05636, EC 2.2.1.7). Catalysed by 1-deoxy-D-xylulose-5-phosphate synthase: dxs (QEZ52_01905).
2) 1-Deoxy-D-xylulose 5-phosphate <=> 2-C-Methyl-D-erythritol 4-phosphate. 2-C-Methyl-D-erythritol 4-phosphate + NADP+ <=> 1-Deoxy-D-xylulose 5-phosphate + NADPH + H+ (R05688, EC 1.1.1.267). Catalysed by 1-deoxy-D-xylulose-5-phosphate reductoisomerase: dxr (QEZ52_11310).
3) 2-C-Methyl-D-erythritol 4-phosphate <=> 4-(Cytidine 5'-diphospho)-2-C-methyl-D-erythritol. 2-C-Methyl-D-erythritol 4-phosphate + CTP <=> 4-(Cytidine 5'-diphospho)-2-C-methyl-D-erythritol + Diphosphate (R05633, EC 2.7.7.60). Catalysed by 2-C-methyl-D-erythritol 4-phosphate cytidylyltransferase / 2-C-methyl-D-erythritol 2,4-cyclodiphosphate synthase: QEZ52_12485.
4) 4-(Cytidine 5'-diphospho)-2-C-methyl-D-erythritol <=> 2-Phospho-4-(cytidine 5'-diphospho)-2-C-methyl-D-erythritol. 4-(Cytidine 5'-diphospho)-2-C-methyl-D-erythritol + ATP <=> 2-Phospho-4-(cytidine 5'-diphospho)-2-C-methyl-D-erythritol + ADP (R05634, EC 2.7.1.148). Catalysed by 4-diphosphocytidyl-2-C-methyl-D-erythritol kinase: QEZ52_05060.
5) 2-Phospho-4-(cytidine 5'-diphospho)-2-C-methyl-D-erythritol <=> 2-C-Methyl-D-erythritol 2,4-cyclodiphosphate. 2-Phospho-4-(cytidine 5'-diphospho)-2-C-methyl-D-erythritol <=> 2-C-Methyl-D-erythritol 2,4-cyclodiphosphate + CMP (R05637, EC 4.6.1.12). Catalysed by 2-C-methyl-D-erythritol 4-phosphate cytidylyltransferase / 2-C-methyl-D-erythritol 2,4-cyclodiphosphate synthase: QEZ52_12485.
6) 2-C-Methyl-D-erythritol 2,4-cyclodiphosphate <=> 1-Hydroxy-2-methyl-2-butenyl 4-diphosphate. 2-C-Methyl-D-erythritol 2,4-cyclodiphosphate + 2 Reduced ferredoxin <=> 1-Hydroxy-2-methyl-2-butenyl 4-diphosphate + H2O + 2 Oxidized ferredoxin (R08689, EC 1.17.7.1). Catalysed by (E)-4-hydroxy-3-methylbut-2-enyl-diphosphate synthase: ispG (QEZ52_13840). Alternatively: 1-Hydroxy-2-methyl-2-butenyl 4-diphosphate + H2O + Oxidized flavodoxin <=> 2-C-Methyl-D-erythritol 2,4-cyclodiphosphate + Reduced flavodoxin (R10859, EC 1.17.7.3). Catalysed by (E)-4-hydroxy-3-methylbut-2-enyl-diphosphate synthase: ispG.
7) 1-Hydroxy-2-methyl-2-butenyl 4-diphosphate <=> Isopentenyl diphosphate. 1-Hydroxy-2-methyl-2-butenyl 4-diphosphate + 2 Reduced ferredoxin + 2 H+ <=> Isopentenyl diphosphate + 2 Oxidized ferredoxin + H2O (R05884, EC 1.17.7.4). Catalysed by 4-hydroxy-3-methylbut-2-en-1-yl diphosphate reductase: ispH (QEZ52_03375).
8) Isopentenyl diphosphate <=> Dimethylallyl diphosphate (R01123, EC 5.3.3.2). Catalysed by isopentenyl-diphosphate Delta-isomerase: idi (QEZ52_19615).

Gluconeogenesis, oxaloacetate => fructose-6P (module M00003, complete in this genome):
1) Oxaloacetate <=> Phosphoenolpyruvate. ATP + Oxaloacetate <=> ADP + Phosphoenolpyruvate + CO2 (R00341, EC 4.1.1.49). Catalysed by phosphoenolpyruvate carboxykinase (ATP): QEZ52_03480.
2) Phosphoenolpyruvate <=> 2-Phospho-D-glycerate. 2-Phospho-D-glycerate <=> Phosphoenolpyruvate + H2O (R00658, EC 4.2.1.11). Catalysed by enolase 1/2/3: eno (QEZ52_10640).
3) 2-Phospho-D-glycerate <=> 3-Phospho-D-glycerate (R01518, EC 5.4.2.12). Catalysed by 2,3-bisphosphoglycerate-independent phosphoglycerate mutase: gpmI (QEZ52_19465).
4) 3-Phospho-D-glycerate <=> 3-Phospho-D-glyceroyl phosphate. ATP + 3-Phospho-D-glycerate <=> ADP + 3-Phospho-D-glyceroyl phosphate (R01512, EC 2.7.2.3). Catalysed by phosphoglycerate kinase: QEZ52_09775.
5) 3-Phospho-D-glyceroyl phosphate <=> D-Glyceraldehyde 3-phosphate. D-Glyceraldehyde 3-phosphate + Orthophosphate + NAD+ <=> 3-Phospho-D-glyceroyl phosphate + NADH + H+ (R01061, EC 1.2.1.12). Catalysed by glyceraldehyde 3-phosphate dehydrogenase (phosphorylating): QEZ52_05645, gap (QEZ52_07095), gap (QEZ52_09955).
6) D-Glyceraldehyde 3-phosphate <=> Glycerone phosphate (R01015, EC 5.3.1.1). Catalysed by triosephosphate isomerase (TIM): tpiA (QEZ52_14050).
7) Glycerone phosphate + D-Glyceraldehyde 3-phosphate <=> D-Fructose 1,6-bisphosphate. D-Fructose 1,6-bisphosphate <=> Glycerone phosphate + D-Glyceraldehyde 3-phosphate (R01068, EC 4.1.2.13). Catalysed by fructose-bisphosphate aldolase, class I: QEZ52_13555.
8) D-Fructose 1,6-bisphosphate <=> D-Fructose 6-phosphate. D-Fructose 1,6-bisphosphate + H2O <=> D-Fructose 6-phosphate + Orthophosphate (R00762, EC 3.1.3.11). Catalysed by fructose-1,6-bisphosphatase II / sedoheptulose-1,7-bisphosphatase: glpX (QEZ52_13375).

Shikimate pathway, phosphoenolpyruvate + erythrose-4P => chorismate (module M00022, complete in this genome):
1) Phosphoenolpyruvate + D-Erythrose 4-phosphate <=> 2-Dehydro-3-deoxy-D-arabino-heptonate 7-phosphate. Phosphoenolpyruvate + D-Erythrose 4-phosphate + H2O <=> 2-Dehydro-3-deoxy-D-arabino-heptonate 7-phosphate + Orthophosphate (R01826, EC 2.5.1.54). Catalysed by 3-deoxy-7-phosphoheptulonate synthase: QEZ52_10875.
2) 2-Dehydro-3-deoxy-D-arabino-heptonate 7-phosphate <=> 3-Dehydroquinate. 2-Dehydro-3-deoxy-D-arabino-heptonate 7-phosphate <=> 3-Dehydroquinate + Orthophosphate (R03083, EC 4.2.3.4). Catalysed by 3-dehydroquinate synthase: aroB (QEZ52_11205).
3) 3-Dehydroquinate <=> 3-Dehydroshikimate. 3-Dehydroquinate <=> 3-Dehydroshikimate + H2O (R03084, EC 4.2.1.10). Catalysed by 3-dehydroquinate dehydratase II: aroQ (QEZ52_11565).
4) 3-Dehydroshikimate <=> Shikimate. Shikimate + NADP+ <=> 3-Dehydroshikimate + NADPH + H+ (R02413, EC 1.1.1.25). Catalysed by shikimate dehydrogenase: QEZ52_01290.
5) Shikimate <=> Shikimate 3-phosphate. ATP + Shikimate <=> ADP + Shikimate 3-phosphate (R02412, EC 2.7.1.71). Catalysed by shikimate kinase: QEZ52_11200.
6) Shikimate 3-phosphate <=> 5-O-(1-Carboxyvinyl)-3-phosphoshikimate. Phosphoenolpyruvate + Shikimate 3-phosphate <=> Orthophosphate + 5-O-(1-Carboxyvinyl)-3-phosphoshikimate (R03460, EC 2.5.1.19). Catalysed by 3-phosphoshikimate 1-carboxyvinyltransferase: aroA (QEZ52_03795).
7) 5-O-(1-Carboxyvinyl)-3-phosphoshikimate <=> Chorismate. 5-O-(1-Carboxyvinyl)-3-phosphoshikimate <=> Chorismate + Orthophosphate (R01714, EC 4.2.3.5). Catalysed by chorismate synthase: aroC (QEZ52_01965).

UDP-MurNAc biosynthesis, Fru-6P => UDP-MurNAc (module M00995, complete in this genome):
1) D-Fructose 6-phosphate <=> D-Glucosamine 6-phosphate. L-Glutamine + D-Fructose 6-phosphate <=> L-Glutamate + D-Glucosamine 6-phosphate (R00768, EC 2.6.1.16). Catalysed by glutamine---fructose-6-phosphate transaminase (isomerizing): glmS (QEZ52_14595).
2) D-Glucosamine 6-phosphate <=> alpha-D-Glucosamine 1-phosphate. alpha-D-Glucosamine 1-phosphate <=> D-Glucosamine 6-phosphate (R02060, EC 5.4.2.10). Catalysed by phosphoglucosamine mutase: glmM (QEZ52_07725).
3) alpha-D-Glucosamine 1-phosphate <=> N-Acetyl-alpha-D-glucosamine 1-phosphate. Acetyl-CoA + alpha-D-Glucosamine 1-phosphate <=> CoA + N-Acetyl-alpha-D-glucosamine 1-phosphate (R05332, EC 2.3.1.157). Catalysed by bifunctional UDP-N-acetylglucosamine pyrophosphorylase / glucosamine-1-phosphate N-acetyltransferase: glmU (QEZ52_14590).
4) N-Acetyl-alpha-D-glucosamine 1-phosphate <=> UDP-N-acetyl-alpha-D-glucosamine. UTP + N-Acetyl-alpha-D-glucosamine 1-phosphate <=> Diphosphate + UDP-N-acetyl-alpha-D-glucosamine (R00416, EC 2.7.7.23). Catalysed by bifunctional UDP-N-acetylglucosamine pyrophosphorylase / glucosamine-1-phosphate N-acetyltransferase: glmU.
5) UDP-N-acetyl-alpha-D-glucosamine <=> UDP-N-acetyl-3-(1-carboxyvinyl)-D-glucosamine. Phosphoenolpyruvate + UDP-N-acetyl-alpha-D-glucosamine <=> UDP-N-acetyl-3-(1-carboxyvinyl)-D-glucosamine + Orthophosphate (R00660, EC 2.5.1.7). Catalysed by UDP-N-acetylglucosamine 1-carboxyvinyltransferase: murA (QEZ52_16910).
6) UDP-N-acetyl-3-(1-carboxyvinyl)-D-glucosamine <=> UDP-N-acetylmuramate. UDP-N-acetylmuramate + NAD+ <=> UDP-N-acetyl-3-(1-carboxyvinyl)-D-glucosamine + NADH + H+ (R03191, EC 1.3.1.98). Catalysed by UDP-N-acetylmuramate dehydrogenase: murB (QEZ52_14935). Alternatively: UDP-N-acetylmuramate + NADP+ <=> UDP-N-acetyl-3-(1-carboxyvinyl)-D-glucosamine + NADPH + H+ (R03192, EC 1.3.1.98). Catalysed by UDP-N-acetylmuramate dehydrogenase: murB.

Tryptophan biosynthesis, chorismate => tryptophan (module M00023, complete in this genome):
1) Chorismate <=> Anthranilate. Chorismate + Ammonia <=> Anthranilate + Pyruvate + H2O (R00985, EC 4.1.3.27). Catalysed by anthranilate synthase component I: trpE (QEZ52_10145); anthranilate synthase component II: QEZ52_10120. Alternatively: Chorismate + L-Glutamine <=> Anthranilate + Pyruvate + L-Glutamate (R00986, EC 4.1.3.27). Catalysed by anthranilate synthase component I: trpE; anthranilate synthase component II: QEZ52_10120.
2) Anthranilate <=> N-(5-Phospho-D-ribosyl)anthranilate. N-(5-Phospho-D-ribosyl)anthranilate + Diphosphate <=> Anthranilate + 5-Phospho-alpha-D-ribose 1-diphosphate (R01073, EC 2.4.2.18). Catalysed by anthranilate phosphoribosyltransferase: trpD (QEZ52_10115).
3) N-(5-Phospho-D-ribosyl)anthranilate <=> 1-(2-Carboxyphenylamino)-1-deoxy-D-ribulose 5-phosphate (R03509, EC 5.3.1.24). Catalysed by phosphoribosylanthranilate isomerase: QEZ52_03825.
4) 1-(2-Carboxyphenylamino)-1-deoxy-D-ribulose 5-phosphate <=> Indoleglycerol phosphate. 1-(2-Carboxyphenylamino)-1-deoxy-D-ribulose 5-phosphate <=> Indoleglycerol phosphate + CO2 + H2O (R03508, EC 4.1.1.48). Catalysed by indole-3-glycerol phosphate synthase: trpC (QEZ52_10105).
5) Indoleglycerol phosphate <=> L-Tryptophan. L-Serine + Indoleglycerol phosphate <=> L-Tryptophan + D-Glyceraldehyde 3-phosphate + H2O (R02722, EC 4.2.1.20). Catalysed by tryptophan synthase alpha chain: trpA (QEZ52_03955); tryptophan synthase beta chain: trpB (QEZ52_03830).

Ornithine biosynthesis, glutamate => ornithine (module M00028, complete in this genome):
1) L-Glutamate <=> N-Acetyl-L-glutamate. Acetyl-CoA + L-Glutamate <=> CoA + N-Acetyl-L-glutamate (R00259, EC 2.3.1.1). Catalysed by glutamate N-acetyltransferase / amino-acid N-acetyltransferase: argJ (QEZ52_01565).
2) N-Acetyl-L-glutamate <=> N-Acetyl-L-glutamate 5-phosphate. ATP + N-Acetyl-L-glutamate <=> ADP + N-Acetyl-L-glutamate 5-phosphate (R02649, EC 2.7.2.8). Catalysed by acetylglutamate kinase: argB (QEZ52_02250).
3) N-Acetyl-L-glutamate 5-phosphate <=> N-Acetyl-L-glutamate 5-semialdehyde. N-Acetyl-L-glutamate 5-semialdehyde + Orthophosphate + NADP+ <=> N-Acetyl-L-glutamate 5-phosphate + NADPH + H+ (R03443, EC 1.2.1.38). Catalysed by N-acetyl-gamma-glutamyl-phosphate reductase: argC (QEZ52_10040).
4) N-Acetyl-L-glutamate 5-semialdehyde <=> N-Acetylornithine. N-Acetylornithine + 2-Oxoglutarate <=> N-Acetyl-L-glutamate 5-semialdehyde + L-Glutamate (R02283, EC 2.6.1.11). Catalysed by acetylornithine/N-succinyldiaminopimelate aminotransferase: QEZ52_08615.
5) N-Acetylornithine <=> L-Ornithine. N-Acetylornithine + H2O <=> Acetate + L-Ornithine (R00669, EC 3.5.1.16). Catalysed by acetylornithine deacetylase: argE (QEZ52_14655), argE (QEZ52_16130), argE (QEZ52_18770), QEZ52_21620, QEZ52_21675. Alternatively: N-Acetylornithine + L-Glutamate <=> L-Ornithine + N-Acetyl-L-glutamate (R02282, EC 2.3.1.35). Catalysed by glutamate N-acetyltransferase / amino-acid N-acetyltransferase: argJ.

Pyrimidine degradation, uracil => beta-alanine, thymine => 3-aminoisobutanoate (module M00046, complete in this genome):
1) Uracil <=> 5,6-Dihydrouracil. 5,6-Dihydrouracil + NAD+ <=> Uracil + NADH + H+ (R00977, EC 1.3.1.1). Catalysed by dihydropyrimidine dehydrogenase (NAD+) subunit PreT: QEZ52_08755; dihydropyrimidine dehydrogenase (NAD+) subunit PreA: preA (QEZ52_08760).
2) 5,6-Dihydrouracil <=> 3-Ureidopropionate. 5,6-Dihydrouracil + H2O <=> 3-Ureidopropionate (R02269, EC 3.5.2.2). Catalysed by dihydropyrimidinase: hydA (QEZ52_08775).
3) 3-Ureidopropionate <=> beta-Alanine. 3-Ureidopropionate + H2O <=> beta-Alanine + CO2 + Ammonia (R00905, EC 3.5.1.6). Catalysed by beta-ureidopropionase / N-carbamoyl-L-amino-acid hydrolase: QEZ52_02120, QEZ52_08770, QEZ52_22355.
4) New starting compound: Thymine <=> (R)-5,6-Dihydrothymine. (R)-5,6-Dihydrothymine + NAD+ <=> Thymine + NADH + H+ (R11026, EC 1.3.1.1). Catalysed by dihydropyrimidine dehydrogenase (NAD+) subunit PreT: QEZ52_08755; dihydropyrimidine dehydrogenase (NAD+) subunit PreA: preA.
5) (R)-5,6-Dihydrothymine <=> (R)-3-Ureidoisobutyrate. (R)-5,6-Dihydrothymine + H2O <=> (R)-3-Ureidoisobutyrate (R03055, EC 3.5.2.2). Catalysed by dihydropyrimidinase: hydA.
6) (R)-3-Ureidoisobutyrate <=> (R)-3-Amino-2-methylpropanoate. (R)-3-Ureidoisobutyrate + H2O <=> (R)-3-Amino-2-methylpropanoate + CO2 + Ammonia (R04666, EC 3.5.1.6). Catalysed by beta-ureidopropionase / N-carbamoyl-L-amino-acid hydrolase: QEZ52_02120, QEZ52_08770, QEZ52_22355.

NAD biosynthesis, aspartate => quinolinate => NAD (module M00115, complete in this genome):
1) L-Aspartate <=> Iminoaspartate. L-Aspartate + Oxygen <=> Iminoaspartate + Hydrogen peroxide (R00481, EC 1.4.3.16). Catalysed by L-aspartate oxidase: QEZ52_19710. Alternatively: L-Aspartate + NAD+ <=> Iminoaspartate + NADH + H+ (R07410, EC 1.4.1.29). Catalysed by iminosuccinate reductase: QEZ52_02980.
2) Iminoaspartate <=> Quinolinate. Quinolinate + 2 H2O + Orthophosphate <=> Iminoaspartate + Glycerone phosphate (R04292, EC 2.5.1.72). Catalysed by quinolinate synthase: nadA (QEZ52_19705).
3) Quinolinate <=> Nicotinate D-ribonucleotide. Nicotinate D-ribonucleotide + Diphosphate + CO2 <=> Quinolinate + 5-Phospho-alpha-D-ribose 1-diphosphate (R03348, EC 2.4.2.19). Catalysed by nicotinate-nucleotide pyrophosphorylase (carboxylating): nadC (QEZ52_19715).
4) Nicotinate D-ribonucleotide <=> Deamino-NAD+. ATP + Nicotinate D-ribonucleotide <=> Diphosphate + Deamino-NAD+ (R03005, EC 2.7.7.18). Catalysed by nicotinate-nucleotide adenylyltransferase: QEZ52_17665.
5) Deamino-NAD+ <=> NAD+. ATP + Deamino-NAD+ + Ammonia <=> AMP + Diphosphate + NAD+ (R00189, EC 6.3.1.5). Catalysed by NAD+ synthase: QEZ52_17760.

Denitrification, nitrate => nitrogen (module M00529, complete in this genome):
1) Nitrate <=> Nitrite. Nitrite + Acceptor + H2O <=> Nitrate + Reduced acceptor (R00798, EC 1.7.99.-). Catalysed by nitrate reductase / nitrite oxidoreductase, beta subunit: QEZ52_23150; nitrate reductase (cytochrome): napA (QEZ52_14875); nitrate reductase (cytochrome), electron transfer subunit: QEZ52_14860.
  Alternative to step 1: Nitrate <=> Nitrite. 2 Ferrocytochrome + Nitrate <=> 2 Ferricytochrome + Nitrite + H2O (R03071, EC 1.9.6.1). Catalysed by nitrate reductase (cytochrome): napA.
2) Nitrite <=> Nitric oxide. Nitric oxide + H2O + Ferricytochrome c <=> Nitrite + Ferrocytochrome c + H+ (R00783, EC 1.7.2.1). Catalysed by nitrite reductase (NO-forming) / hydroxylamine reductase: QEZ52_12985. Alternatively: Nitric oxide + H2O + Oxidized azurin <=> Nitrite + Reduced azurin + H+ (R00785, EC 1.7.2.1). Catalysed by nitrite reductase (NO-forming) / hydroxylamine reductase: QEZ52_12985.
3) Nitric oxide <=> Nitrous oxide. 2 Nitric oxide + 2 Ferrocytochrome c + 2 H+ <=> Nitrous oxide + 2 Ferricytochrome c + H2O (R00294, EC 1.7.2.5). Catalysed by nitric oxide reductase subunit C: QEZ52_12975; nitric oxide reductase subunit B: QEZ52_12970.
4) Nitrous oxide <=> Nitrogen. Nitrogen + 2 Ferricytochrome c + H2O <=> Nitrous oxide + 2 Ferrocytochrome c + 2 H+ (R02804, EC 1.7.2.4). Catalysed by nitrous-oxide reductase: nosZ (QEZ52_12920).

Adenine ribonucleotide degradation, AMP => Urate (module M00958, complete in this genome):
1) AMP <=> IMP. Reaction R00181. No gene is listed for this step.
2) IMP <=> Inosine. IMP + H2O <=> Inosine + Orthophosphate (R01126, EC 3.1.3.5). Catalysed by 5'/3'-nucleotidase: surE (QEZ52_14300); 5'-nucleotidase / UDP-sugar diphosphatase: QEZ52_15360.
3) From the substrate of step 1: AMP <=> Adenosine. AMP + H2O <=> Adenosine + Orthophosphate (R00183, EC 3.1.3.5). Catalysed by 5'/3'-nucleotidase: surE; 5'-nucleotidase / UDP-sugar diphosphatase: QEZ52_15360.
4) Adenosine <=> Inosine. Adenosine + H2O <=> Inosine + Ammonia (R01560, EC 3.5.4.4). Catalysed by purine-nucleoside/S-methyl-5'-thioadenosine phosphorylase / adenosine deaminase: pgeF (QEZ52_08370).
5) Inosine <=> Hypoxanthine. Inosine + Orthophosphate <=> Hypoxanthine + alpha-D-Ribose 1-phosphate (R01863, EC 2.4.2.1). Catalysed by purine-nucleoside phosphorylase: deoD (QEZ52_05315); purine-nucleoside/S-methyl-5'-thioadenosine phosphorylase / adenosine deaminase: pgeF.
6) Hypoxanthine <=> Xanthine. Hypoxanthine + NAD+ + H2O <=> Xanthine + NADH + H+ (R01768, EC 1.17.1.4). Catalysed by xanthine dehydrogenase small subunit: xdhA (QEZ52_15650); xanthine dehydrogenase large subunit: xdhB (QEZ52_15655).
7) Xanthine <=> Urate. Xanthine + NAD+ + H2O <=> Urate + NADH + H+ (R02103, EC 1.17.1.4). Catalysed by xanthine dehydrogenase small subunit: xdhA; xanthine dehydrogenase large subunit: xdhB.

Guanine ribonucleotide biosynthesis, IMP => GDP,GTP (module M00050, complete in this genome):
1) IMP <=> Xanthosine 5'-phosphate. IMP + NAD+ + H2O <=> Xanthosine 5'-phosphate + NADH + H+ (R01130, EC 1.1.1.205). Catalysed by IMP dehydrogenase: guaB (QEZ52_10985).
2) Xanthosine 5'-phosphate <=> GMP. ATP + Xanthosine 5'-phosphate + Ammonia <=> AMP + Diphosphate + GMP (R01230, EC 6.3.5.2). Catalysed by GMP synthase (glutamine-hydrolysing): QEZ52_06935, guaA (QEZ52_12555). Alternatively: ATP + Xanthosine 5'-phosphate + L-Glutamine + H2O <=> AMP + Diphosphate + GMP + L-Glutamate (R01231, EC 6.3.5.2). Catalysed by GMP synthase (glutamine-hydrolysing): QEZ52_06935, guaA.
3) GMP <=> GDP. ATP + GMP <=> ADP + GDP (R00332, EC 2.7.4.8). Catalysed by guanylate kinase: gmk (QEZ52_10890).
4) GDP <=> GTP. ATP + GDP <=> ADP + GTP (R00330, EC 2.7.4.6). Catalysed by nucleoside-diphosphate kinase: ndk (QEZ52_10795).

Pyrimidine ribonucleotide biosynthesis, UMP => UDP/UTP,CDP/CTP (module M00052, complete in this genome):
1) UMP <=> UDP. ATP + UMP <=> ADP + UDP (R00158, EC 2.7.4.22). Catalysed by uridylate kinase: pyrH (QEZ52_11290).
2) UDP <=> UTP. ATP + UDP <=> ADP + UTP (R00156, EC 2.7.4.6). Catalysed by nucleoside-diphosphate kinase: ndk.
3) UTP <=> CTP. ATP + UTP + Ammonia <=> ADP + Orthophosphate + CTP (R00571, EC 6.3.4.2). Catalysed by CTP synthase: QEZ52_18645. Alternatively: ATP + UTP + L-Glutamine + H2O <=> ADP + Orthophosphate + CTP + L-Glutamate (R00573, EC 6.3.4.2). Catalysed by CTP synthase: QEZ52_18645.
4) CTP <=> CDP. ATP + CDP <=> ADP + CTP (R00570, EC 2.7.4.6). Catalysed by nucleoside-diphosphate kinase: ndk.

Histidine degradation, histidine => N-formiminoglutamate => glutamate (module M00045, complete in this genome):
1) L-Histidine <=> Urocanate. L-Histidine <=> Urocanate + Ammonia (R01168, EC 4.3.1.3). Catalysed by histidine ammonia-lyase: hutH (QEZ52_02860), QEZ52_21860.
2) Urocanate <=> 4-Imidazolone-5-propanoate. 4-Imidazolone-5-propanoate <=> Urocanate + H2O (R02914, EC 4.2.1.49). Catalysed by urocanate hydratase: QEZ52_02850.
3) 4-Imidazolone-5-propanoate <=> N-Formimino-L-glutamate. 4-Imidazolone-5-propanoate + H2O <=> N-Formimino-L-glutamate (R02288, EC 3.5.2.7). Catalysed by imidazolonepropionase: hutI (QEZ52_02865).
4) N-Formimino-L-glutamate <=> N-Formyl-L-glutamate. N-Formimino-L-glutamate + H2O <=> N-Formyl-L-glutamate + Ammonia (R02286, EC 3.5.3.13). Catalysed by formimidoylglutamate deiminase: QEZ52_02870.
5) N-Formyl-L-glutamate <=> L-Glutamate. N-Formyl-L-glutamate + H2O <=> Formate + L-Glutamate (R00525, EC 3.5.1.68). Catalysed by N-formylglutamate deformylase: hutG (QEZ52_02855).
